Inositol phosphate metabolism in an organism or community that the file does not name
Subsystem of Recon2.2_FBC_gene_names_fixed (PhysiCelldFBA/dfba_sbml_models), a genome-scale metabolic model of an organism or community that the file does not name. It holds 62 reactions and 57 genes.
The model file names no subsystems; reactions are grouped by the subsystem or pathway that their identifiers have in BiGG, VMH, KEGG or MetaCyc, so a group may be only a fragment of its pathway.

1. inositol-1,3,4,6-tetrakisphosphate 5-kinase, nucleus
   ATP(4-) + myo-inositol 1,3,4,6-tetrakisphosphate(8-) → ADP(3-) + H+ + myo-inositol 1,3,4,5,6-pentakisphosphate(10-)  (nucleus)
   Genes: HGNC_20739

2. myo-Inositol-1-phosphate synthase, EC 5.5.1.4
   D-glucopyranose 6-phosphate(2-) → 1D-myo-inositol 1-phosphate(2-)  (cytoplasm)
   Genes: HGNC_29821

3. inositol-3,4,5,6-tetrakisphosphate 1-kinase
   ATP(4-) + 1D-myo-inositol 3,4,5,6-tetrakisphosphate(8-) → ADP(3-) + H+ + myo-inositol 1,3,4,5,6-pentakisphosphate(10-)  (cytoplasm)

4. inositol-1,3,4,5,6-pentakisphosphate 2-kinase
   ATP(4-) + myo-inositol 1,3,4,5,6-pentakisphosphate(10-) → ADP(3-) + H+ + myo-inositol hexakisphosphate(12-)  (cytoplasm)

5. diphosphoinositol-1,3,4,6-tetrakisphosphate diphosphohydrolase
   H2O + myo-inositol hexakisphosphate(12-) → myo-inositol 1,3,4,5,6-pentakisphosphate(10-) + phosphate  (cytoplasm)
   Genes: HGNC_17269 or HGNC_18360

6. phosphatidylinositol 4-phosphate 3-kinase, endoplasmic reticulum
   ATP(4-) + 1-phosphatidyl-1D-myo-inositol 4-phosphate(3-) → ADP(3-) + H+ + 1-phosphatidyl-1D-myo-inositol 3,4-bisphosphate(5-)  (endoplasmic reticulum)
   Genes: HGNC_8972

7. phosphatidylinositol-5-phosphate 3-kinase, endoplasmic reticulum
   ATP(4-) + 1-phosphatidyl-1D-myo-inositol 5-phosphate(3-) → ADP(3-) + H+ + 1-phosphatidyl-1D-myo-inositol 3,5-bisphosphate(5-)  (endoplasmic reticulum)
   Genes: HGNC_8972

8. phosphatidylinositol 3-kinase, endoplasmic reticulum
   ATP(4-) + 1-phosphatidyl-1D-myo-inositol(1-) → ADP(3-) + H+ + 1-phosphatidyl-1D-myo-inositol 3-phosphate(3-)  (endoplasmic reticulum)
   Genes: HGNC_8972

9. 5-diphosphoinositol-1,2,3,4,6-pentakisphosphate diphosphohydrolase, EC 3.6.1.52
   H2O + 5-diphospho-1D-myo-inositol pentakisphosphate(13-) → H+ + myo-inositol hexakisphosphate(12-) + phosphate  (cytoplasm)
   Genes: HGNC_17269 or HGNC_18360

10. 5-diphosphoinositol-1,2,3,4,6-pentakisphosphate diphosphohydrolase, nuclear, EC 3.6.1.52
   H2O + 5-diphospho-1D-myo-inositol pentakisphosphate(13-) → H+ + myo-inositol hexakisphosphate(12-) + phosphate  (nucleus)
   Genes: HGNC_17269 or HGNC_17313 or HGNC_18360

11. diphosphoinositol-1,3,4,6-tetrakisphosphate diphosphohydrolase, nucleus
   H2O + myo-inositol hexakisphosphate(12-) → myo-inositol 1,3,4,5,6-pentakisphosphate(10-) + phosphate  (nucleus)
   Genes: HGNC_17269 or HGNC_17313 or HGNC_18360

12. inositol-1,3,4,5-triphosphate 6-kinase, nucleus
   ATP(4-) + 1D-myo-inositol 1,3,4,5-tetrakisphosphate(8-) → ADP(3-) + H+ + myo-inositol 1,3,4,5,6-pentakisphosphate(10-)  (nucleus)
   Genes: HGNC_20739

13. inositol-1,3,4,5-trisphosphate 5-phosphatase
   H2O + 1D-myo-inositol 1,3,4,5-tetrakisphosphate(8-) → 1D-myo-inositol 1,3,4-trisphosphate(6-) + phosphate  (cytoplasm)
   Genes: HGNC_11503 or HGNC_21474 or HGNC_6076 or HGNC_6077 or HGNC_6079 or HGNC_6080 or HGNC_8956

14. inositol-1,3,4-trisphosphate 4-phosphatase, EC 3.1.3.66
   H2O + 1D-myo-inositol 1,3,4-trisphosphate(6-) → myo-inositol 1,3-bisphosphate + phosphate  (cytoplasm)

15. inositol-1,3-bisphosphate 3-phosphatase, EC 3.1.3.64
   H2O + myo-inositol 1,3-bisphosphate → 1D-myo-inositol 1-phosphate(2-) + phosphate  (cytoplasm)

16. inositol-1,3,4-trisphosphate 6-kinase, EC 2.7.1.159
   ATP(4-) + 1D-myo-inositol 1,3,4-trisphosphate(6-) → ADP(3-) + H+ + myo-inositol 1,3,4,6-tetrakisphosphate(8-)  (cytoplasm)

17. inositol-1,3,4-trisphosphate 1-phosphatase, EC 3.1.3.57
   H2O + 1D-myo-inositol 1,3,4-trisphosphate(6-) → 1D-myo-inositol 3,4-bisphosphate + phosphate  (cytoplasm)
   Genes: HGNC_6071

18. inositol-3,4-bisphosphate 4-phosphatase, EC 3.1.3.66
   H2O + 1D-myo-inositol 3,4-bisphosphate → 1D-myo-inositol 3-phosphate(2-) + phosphate  (cytoplasm)
   Genes: HGNC_6074 or HGNC_6075

19. myo-inositol 3-phosphatase, EC 3.1.3.25
   H2O + 1D-myo-inositol 3-phosphate(2-) → myo-inositol + phosphate  (cytoplasm)
   Genes: HGNC_6050 or HGNC_6051

20. inositol-1,4,5,6- tetrakisphosphate 3-kinase, nucleus
   ATP(4-) + 1D-myo-inositol 1,4,5,6-tetrakisphosphate(8-) → ADP(3-) + H+ + myo-inositol 1,3,4,5,6-pentakisphosphate(10-)  (nucleus)
   Genes: HGNC_20739

21. inositol-1,4,5-triphosphate 6-kinase, nucleus
   ATP(4-) + 1D-myo-inositol 1,4,5-trisphosphate(6-) → ADP(3-) + H+ + 1D-myo-inositol 1,4,5,6-tetrakisphosphate(8-)  (nucleus)
   Genes: HGNC_20739

22. inositol-1,4,5-trisphosphate 3-kinase
   ATP(4-) + 1D-myo-inositol 1,4,5-trisphosphate(6-) → ADP(3-) + H+ + 1D-myo-inositol 1,3,4,5-tetrakisphosphate(8-)  (cytoplasm)
   Genes: HGNC_14897 or HGNC_6178 or HGNC_6179

23. inositol-1,4,5-trisphosphate 3-kinase, nucleus
   ATP(4-) + 1D-myo-inositol 1,4,5-trisphosphate(6-) → ADP(3-) + H+ + 1D-myo-inositol 1,3,4,5-tetrakisphosphate(8-)  (nucleus)
   Genes: HGNC_20739

24. inositol-1,4,5-trisphosphate 5-phosphatase
   H2O + 1D-myo-inositol 1,4,5-trisphosphate(6-) → 1D-myo-inositol 1,4-bisphosphate(4-) + phosphate  (cytoplasm)
   Genes: HGNC_11503 or HGNC_21474 or HGNC_6076 or HGNC_6077 or HGNC_6079 or HGNC_6080 or HGNC_8956

25. inositol-1,4-bisphosphate 4-phosphatase
   H2O + 1D-myo-inositol 1,4-bisphosphate(4-) → 1D-myo-inositol 1-phosphate(2-) + phosphate  (cytoplasm)

26. inositol-1,4-bisphosphate 1-phosphatase, EC 3.1.3.57
   H2O + 1D-myo-inositol 1,4-bisphosphate(4-) → 1D-myo-inositol 4-phosphate(2-) + phosphate  (cytoplasm)
   Genes: HGNC_6071

27. myo-inositol 4-phosphatase, EC 3.1.3.25
   H2O + 1D-myo-inositol 4-phosphate(2-) → myo-inositol + phosphate  (cytoplasm)
   Genes: HGNC_6050 or HGNC_6051

28. phosphatidylinositol-3,4,5-trisphosphate 3-phosphatase
   H2O + 5 H+ + 1-phosphatidyl-1D-myo-inositol 3,4,5-trisphosphate(7-) → 1-phosphatidyl-1D-myo-inositol 4,5-bisphosphate + phosphate  (cytoplasm)
   Genes: HGNC_9588

29. phosphatidylinositol 4,5-bisphosphate 3-kinase
   ATP(4-) + 1-phosphatidyl-1D-myo-inositol 4,5-bisphosphate → ADP(3-) + 6 H+ + 1-phosphatidyl-1D-myo-inositol 3,4,5-trisphosphate(7-)  (cytoplasm)
   Genes: (HGNC_16977 and HGNC_8978) or (HGNC_30035 and HGNC_8978) or (HGNC_8975 and HGNC_8979) or (HGNC_8975 and HGNC_8980) or (HGNC_8975 and HGNC_8981) or (HGNC_8976 and HGNC_8979) or (HGNC_8976 and HGNC_8980) or (HGNC_8976 and HGNC_8981) or (HGNC_8977 and HGNC_8979) or (HGNC_8977 and HGNC_8980) or (HGNC_8977 and HGNC_8981)

30. phosphatidylinositol-3,4,5-trisphosphate 5-phosphatase
   H2O + 1-phosphatidyl-1D-myo-inositol 3,4,5-trisphosphate(7-) → 1-phosphatidyl-1D-myo-inositol 3,4-bisphosphate(5-) + phosphate  (cytoplasm)
   Genes: HGNC_11503 or HGNC_11504 or HGNC_21474 or HGNC_6076 or HGNC_6077 or HGNC_6079 or HGNC_6080 or HGNC_8956

31. phosphatidylinositol 3,4-bisphosphate 5-kinase
   ATP(4-) + 1-phosphatidyl-1D-myo-inositol 3,4-bisphosphate(5-) → ADP(3-) + H+ + 1-phosphatidyl-1D-myo-inositol 3,4,5-trisphosphate(7-)  (cytoplasm)
   Genes: HGNC_8994 or HGNC_8995 or HGNC_8996

32. phosphatidylinositol-4,5-bisphosphate 4-phosphatase
   H2O + 1-phosphatidyl-1D-myo-inositol 4,5-bisphosphate → 5 H+ + 1-phosphatidyl-1D-myo-inositol 5-phosphate(3-) + phosphate  (cytoplasm)

33. phosphatidylinositol-5-phosphate 3-kinase
   ATP(4-) + 1-phosphatidyl-1D-myo-inositol 5-phosphate(3-) → ADP(3-) + H+ + 1-phosphatidyl-1D-myo-inositol 3,5-bisphosphate(5-)  (cytoplasm)
   Genes: (HGNC_8979 and HGNC_8976) or (HGNC_30035 and HGNC_8978) or (HGNC_8979 and HGNC_8975) or (HGNC_8977 and HGNC_8979) or HGNC_8972 or HGNC_8971 or (HGNC_8977 and HGNC_8980) or (HGNC_8979 and HGNC_8977) or (HGNC_8980 and HGNC_8976) or (HGNC_8975 and HGNC_8979) or HGNC_8973 or (HGNC_8975 and HGNC_8981) or (HGNC_8976 and HGNC_8979) or (HGNC_16977 and HGNC_8978) or (HGNC_8976 and HGNC_8981) or (HGNC_8977 and HGNC_8979) or (HGNC_8980 and HGNC_8975) or HGNC_8974 or (HGNC_8977 and HGNC_8981) or (HGNC_8976 and HGNC_8979) or (HGNC_8975 and HGNC_8979)

34. phosphatidylinositol-5-phosphate 4-kinase
   ATP(4-) + 4 H+ + 1-phosphatidyl-1D-myo-inositol 5-phosphate(3-) → ADP(3-) + 1-phosphatidyl-1D-myo-inositol 4,5-bisphosphate  (cytoplasm)
   Genes: HGNC_30031 or HGNC_8983 or HGNC_8984

35. phosphatidylinositol-4,5-bisphosphate 5-phosphatase
   H2O + 1-phosphatidyl-1D-myo-inositol 4,5-bisphosphate → 5 H+ + 1-phosphatidyl-1D-myo-inositol 4-phosphate(3-) + phosphate  (cytoplasm)
   Genes: HGNC_11503 or HGNC_11504 or HGNC_21474 or HGNC_6077 or HGNC_8108

36. phosphatidylinositol 4-phosphate 3-kinase
   ATP(4-) + 1-phosphatidyl-1D-myo-inositol 4-phosphate(3-) → ADP(3-) + H+ + 1-phosphatidyl-1D-myo-inositol 3,4-bisphosphate(5-)  (cytoplasm)
   Genes: (HGNC_16977 and HGNC_8978) or (HGNC_30035 and HGNC_8978) or HGNC_8971 or HGNC_8972 or HGNC_8973 or (HGNC_8975 and HGNC_8979) or (HGNC_8975 and HGNC_8980) or (HGNC_8975 and HGNC_8981) or (HGNC_8976 and HGNC_8979) or (HGNC_8976 and HGNC_8980) or (HGNC_8976 and HGNC_8981) or (HGNC_8977 and HGNC_8979) or (HGNC_8977 and HGNC_8980) or (HGNC_8977 and HGNC_8981)

37. phosphatidylinositol 4-phosphate phospholipase C
   H2O + 1-phosphatidyl-1D-myo-inositol 4-phosphate(3-) → diglyceride + H+ + 1D-myo-inositol 1,4-bisphosphate(4-)  (cytoplasm)
   Genes: HGNC_15917 or HGNC_17175 or HGNC_19218 or HGNC_26462 or HGNC_29037 or HGNC_29185 or HGNC_9055 or HGNC_9056 or HGNC_9059 or HGNC_9060 or HGNC_9061 or HGNC_9062 or HGNC_9063 or HGNC_9065 or HGNC_9066

38. phosphatidylinositol-4-phosphate 4-phosphatase
   H2O + 1-phosphatidyl-1D-myo-inositol 4-phosphate(3-) → 1-phosphatidyl-1D-myo-inositol(1-) + phosphate  (cytoplasm)

39. phosphatidylinositol 3-kinase
   ATP(4-) + 1-phosphatidyl-1D-myo-inositol(1-) → ADP(3-) + H+ + 1-phosphatidyl-1D-myo-inositol 3-phosphate(3-)  (cytoplasm)
   Genes: (HGNC_16977 and HGNC_8978) or (HGNC_30035 and HGNC_8978) or HGNC_8971 or HGNC_8972 or HGNC_8973 or HGNC_8974 or (HGNC_8975 and HGNC_8979) or (HGNC_8975 and HGNC_8980) or (HGNC_8975 and HGNC_8981) or (HGNC_8976 and HGNC_8979) or (HGNC_8976 and HGNC_8980) or (HGNC_8976 and HGNC_8981) or (HGNC_8977 and HGNC_8979) or (HGNC_8977 and HGNC_8980) or (HGNC_8977 and HGNC_8981)

40. phosphatidylinositol 3-phosphate 4-kinase
   ATP(4-) + 1-phosphatidyl-1D-myo-inositol 3-phosphate(3-) → ADP(3-) + H+ + 1-phosphatidyl-1D-myo-inositol 3,4-bisphosphate(5-)  (cytoplasm)
   Genes: HGNC_30031 or HGNC_8983 or HGNC_8984

41. phosphatidylinositol 3-phosphate 5-kinase
   ATP(4-) + 1-phosphatidyl-1D-myo-inositol 3-phosphate(3-) → ADP(3-) + H+ + 1-phosphatidyl-1D-myo-inositol 3,5-bisphosphate(5-)  (cytoplasm)
   Genes: HGNC_8994 or HGNC_8995 or HGNC_8996

42. phosphatidylinositol 5-kinase
   ATP(4-) + 1-phosphatidyl-1D-myo-inositol(1-) → ADP(3-) + H+ + 1-phosphatidyl-1D-myo-inositol 5-phosphate(3-)  (cytoplasm)
   Genes: HGNC_8994 or HGNC_8995 or HGNC_8996

43. phosphatidylinositol phospholipase C
   H2O + 1-phosphatidyl-1D-myo-inositol(1-) → diglyceride + H+ + 1D-myo-inositol 1-phosphate(2-)  (cytoplasm)
   Genes: HGNC_15917 or HGNC_17175 or HGNC_19218 or HGNC_26462 or HGNC_29037 or HGNC_29185 or HGNC_9055 or HGNC_9056 or HGNC_9059 or HGNC_9060 or HGNC_9061 or HGNC_9062 or HGNC_9063 or HGNC_9065 or HGNC_9066

44. phosphatidylinositol 4,5-bisphosphate phospholipase C
   H2O + 1-phosphatidyl-1D-myo-inositol 4,5-bisphosphate → diglyceride + 6 H+ + 1D-myo-inositol 1,4,5-trisphosphate(6-)  (cytoplasm)
   Genes: HGNC_15917 or HGNC_17175 or HGNC_19218 or HGNC_26462 or HGNC_29037 or HGNC_29185 or HGNC_9055 or HGNC_9056 or HGNC_9059 or HGNC_9060 or HGNC_9061 or HGNC_9062 or HGNC_9063 or HGNC_9065 or HGNC_9066

45. phosphatidylinositol-3,4,5-trisphosphate 3-phosphatase, nuclear
   H2O + 5 H+ + 1-phosphatidyl-1D-myo-inositol 3,4,5-trisphosphate(7-) → 1-phosphatidyl-1D-myo-inositol 4,5-bisphosphate + phosphate  (nucleus)
   Genes: HGNC_9588

46. phosphatidylinositol 4,5-bisphosphate 3-kinase, nuclear
   ATP(4-) + 1-phosphatidyl-1D-myo-inositol 4,5-bisphosphate → ADP(3-) + 6 H+ + 1-phosphatidyl-1D-myo-inositol 3,4,5-trisphosphate(7-)  (nucleus)

47. phosphatidylinositol-3,4,5-trisphosphate 5-phosphatase, nuclear
   H2O + 1-phosphatidyl-1D-myo-inositol 3,4,5-trisphosphate(7-) → 1-phosphatidyl-1D-myo-inositol 3,4-bisphosphate(5-) + phosphate  (nucleus)

48. phosphatidylinositol-3,4-bisphosphate 3-phosphatase, nuclear
   H2O + 1-phosphatidyl-1D-myo-inositol 3,4-bisphosphate(5-) → 1-phosphatidyl-1D-myo-inositol 4-phosphate(3-) + phosphate  (nucleus)

49. phosphatidylinositol 4-phosphate 3-kinase, nuclear
   ATP(4-) + 1-phosphatidyl-1D-myo-inositol 4-phosphate(3-) → ADP(3-) + H+ + 1-phosphatidyl-1D-myo-inositol 3,4-bisphosphate(5-)  (nucleus)

50. phosphatidylinositol-3,4-bisphosphate 4-phosphatase, nuclear
   H2O + 1-phosphatidyl-1D-myo-inositol 3,4-bisphosphate(5-) → 1-phosphatidyl-1D-myo-inositol 3-phosphate(3-) + phosphate  (nucleus)

51. phosphatidylinositol-3-phosphate 3-phosphatase, nuclear
   H2O + 1-phosphatidyl-1D-myo-inositol 3-phosphate(3-) → 1-phosphatidyl-1D-myo-inositol(1-) + phosphate  (nucleus)

52. phosphatidylinositol 3-kinase, nuclear
   ATP(4-) + 1-phosphatidyl-1D-myo-inositol(1-) → ADP(3-) + H+ + 1-phosphatidyl-1D-myo-inositol 3-phosphate(3-)  (nucleus)

53. phosphatidylinositol 3-phosphate 4-kinase, nuclear
   ATP(4-) + 1-phosphatidyl-1D-myo-inositol 3-phosphate(3-) → ADP(3-) + H+ + 1-phosphatidyl-1D-myo-inositol 3,4-bisphosphate(5-)  (nucleus)

54. phosphatidylinositol 3,4-bisphosphate 5-kinase, nuclear
   ATP(4-) + 1-phosphatidyl-1D-myo-inositol 3,4-bisphosphate(5-) → ADP(3-) + H+ + 1-phosphatidyl-1D-myo-inositol 3,4,5-trisphosphate(7-)  (nucleus)

55. phosphatidylinositol 4-kinase, nuclear
   ATP(4-) + 1-phosphatidyl-1D-myo-inositol(1-) → ADP(3-) + H+ + 1-phosphatidyl-1D-myo-inositol 4-phosphate(3-)  (nucleus)

56. phosphatidylinositol 4-phosphate 5-kinase, nuclear
   ATP(4-) + 4 H+ + 1-phosphatidyl-1D-myo-inositol 4-phosphate(3-) → ADP(3-) + 1-phosphatidyl-1D-myo-inositol 4,5-bisphosphate  (nucleus)

57. phosphatidylinositol-4,5-bisphosphate 5-phosphatase, nuclear
   H2O + 1-phosphatidyl-1D-myo-inositol 4,5-bisphosphate → 5 H+ + 1-phosphatidyl-1D-myo-inositol 4-phosphate(3-) + phosphate  (nucleus)

58. phosphatidylinositol 4-phosphate phospholipase C, nucleus
   H2O + 1-phosphatidyl-1D-myo-inositol 4-phosphate(3-) → diglyceride + H+ + 1D-myo-inositol 1,4-bisphosphate(4-)  (nucleus)
   Genes: HGNC_15917

59. phosphatidylinositol 4,5-bisphosphate phospholipase C, nucleus
   H2O + 1-phosphatidyl-1D-myo-inositol 4,5-bisphosphate → diglyceride + 6 H+ + 1D-myo-inositol 1,4,5-trisphosphate(6-)  (nucleus)
   Genes: HGNC_15917

60. phosphatidylinositol 5-kinase, nuclear
   ATP(4-) + 1-phosphatidyl-1D-myo-inositol(1-) → ADP(3-) + H+ + 1-phosphatidyl-1D-myo-inositol 5-phosphate(3-)  (nucleus)

61. phosphatidylinositol-5-phosphate 4-kinase, nuclear
   ATP(4-) + 4 H+ + 1-phosphatidyl-1D-myo-inositol 5-phosphate(3-) → ADP(3-) + 1-phosphatidyl-1D-myo-inositol 4,5-bisphosphate  (nucleus)

62. phosphatidylinositol phospholipase C, nucleus
   H2O + 1-phosphatidyl-1D-myo-inositol(1-) → diglyceride + H+ + 1D-myo-inositol 1-phosphate(2-)  (nucleus)
   Genes: HGNC_15917